A KEGG organism pathway
Organism: Halorhabdus sp. CBA1104 (Prokaryotes > Archaea > Methanobacteriota > Halorhabdus)
Genes are placed on KEGG's reference pathway by orthology. The organism may not use every step.

[Reaction sequence 1 (genes listed for only part of it)]
(1) Chorismate <=> Isochorismate (R01717, EC 5.4.4.2). Catalysed by menaquinone-specific isochorismate synthase: Hrd1104_06620.
(2) Isochorismate => 2-Succinyl-5-enolpyruvyl-6-hydroxy-3-cyclohexene-1-carboxylate. Isochorismate + 2-Oxoglutarate <=> 2-Succinyl-5-enolpyruvyl-6-hydroxy-3-cyclohexene-1-carboxylate + CO2 (R08165, EC 2.2.1.9). Catalysed by 2-succinyl-5-enolpyruvyl-6-hydroxy-3-cyclohexene-1-carboxylate synthase: menD (Hrd1104_06615).
(3) 2-Succinyl-5-enolpyruvyl-6-hydroxy-3-cyclohexene-1-carboxylate => (1R,6R)-6-Hydroxy-2-succinylcyclohexa-2,4-diene-1-carboxylate. Reaction R08166. No gene is listed for this step.
(4) (1R,6R)-6-Hydroxy-2-succinylcyclohexa-2,4-diene-1-carboxylate => 2-Succinylbenzoate. 2-Succinylbenzoate + H2O <=> (1R,6R)-6-Hydroxy-2-succinylcyclohexa-2,4-diene-1-carboxylate (R04031, EC 4.2.1.113). Catalysed by o-succinylbenzoate synthase: Hrd1104_05680.
(5) 2-Succinylbenzoate => 2-Succinylbenzoyl-CoA. ATP + 2-Succinylbenzoate + CoA <=> AMP + Diphosphate + 2-Succinylbenzoyl-CoA (R04030, EC 6.2.1.26). Catalysed by o-succinylbenzoate---CoA ligase: menE (Hrd1104_05685).
(6) 2-Succinylbenzoyl-CoA <=> 1,4-Dihydroxy-2-naphthoyl-CoA. 2-Succinylbenzoyl-CoA <=> 1,4-Dihydroxy-2-naphthoyl-CoA + H2O (R07263, EC 4.1.3.36). Catalysed by naphthoate synthase: Hrd1104_05665.
(7) 1,4-Dihydroxy-2-naphthoyl-CoA => 1,4-Dihydroxy-2-naphthoate. Reaction R07262. No gene is listed for this step.
(8) 1,4-Dihydroxy-2-naphthoate + all-trans-Polyprenyl diphosphate => Demethylmenaquinol. all-trans-Polyprenyl diphosphate + 1,4-Dihydroxy-2-naphthoate <=> Demethylmenaquinol + Diphosphate + CO2 (R10757, EC 2.5.1.74). Catalysed by 1,4-dihydroxy-2-naphthoate polyprenyltransferase: Hrd1104_05675.
(9) Demethylmenaquinol => Menaquinol. Reaction R09736. No gene is listed for this step.

[Further reactions]
4-Hydroxy-3-polyprenylbenzoate => 2-Polyprenylphenol. 2-Polyprenylphenol + CO2 <=> 4-Hydroxy-3-polyprenylbenzoate (R04985, EC 4.1.1.98). Catalysed by flavin prenyltransferase: Hrd1104_02535.

The pathway described above: Ubiquinone and other terpenoid-quinone biosynthesis - Halorhabdus sp. CBA1104
KEGG pathway hala00130
Class: Metabolism > Metabolism of cofactors and vitamins
